Cardiolipin Biosynthesis CL(17:0/16:1(9Z)/17:0/16:1(9Z)) (SMP0669700)

Organism: Escherichia coli (strain 55989 / EAEC)
Category: Metabolite Pathway / Metabolic
Propagated by homology from SMP0631147

Description
Phospholipids are membrane components in E. coli. The major phospholipids of E. coli are phosphatidylethanolamine, phosphatidylglycerol, and cardiolipin. All phospholipids contain sn-glycerol-3-phosphate esterified with fatty acids at the sn-1 and sn-2 positions. The reaction starts from a glycerone phosphate (dihydroxyacetone phosphate) produced in glycolysis. The glycerone phosphate is transformed into an sn-glycerol 3-phosphate (glycerol 3 phosphate) by NADPH-driven glycerol-3-phosphate dehydrogenase. sn-Glycerol 3-phosphate is transformed to a 1-acyl-sn-glycerol 3-phosphate (lysophosphatidic acid). This can be achieved by an sn-glycerol-3-phosphate acyltransferase that interacts either with a long-chain acyl-CoA or with an acyl-[acp]. The 1-acyl-sn-glycerol 3-phosphate is transformed into a 1,2-diacyl-sn-glycerol 3-phosphate (phosphatidic acid) through a 1-acylglycerol-3-phosphate O-acyltransferase. This compound is then converted into a CPD-diacylglycerol through a CTP phosphatidate cytididyltransferase. CPD-diacylglycerol can be transformed either into an L-1-phosphatidylserine or an L-1-phosphatidylglycerol-phosphate through a phosphatidylserine synthase or a phosphatidylglycerophosphate synthase, respectively. The L-1-phosphatidylserine transforms into L-1-phosphatidylethanolamine through a phosphatidylserine decarboxylase. On the other hand, L-1-phosphatidylglycerol-phosphate gets transformed into an L-1-phosphatidyl-glycerol through a phosphatidylglycerophosphatase. These 2 products combine to produce a cardiolipin and an ethanolamine. The L-1 phosphatidyl-glycerol can also interact with cardiolipin synthase resulting in a glycerol and a cardiolipin.

References
PMID 19165319